Reactions with no subsystem in Burkholderia pseudomallei K96243 (part 3 of 5)
Subsystem of Burkholderia pseudomallei K96243 SEED model (ModelSEED/ProjectNotebooks), a genome-scale metabolic model of Burkholderia pseudomallei K96243. It holds 666 reactions and 605 genes.

- S-Dihydroorotate + Menaquinone 8 => Orotate + Menaquinol 8 in the cytosol. dihydroorotic acid (menaquinone-8) (EC 1.3.3.1), encoded by peg.4003.
- PRPP + Orotate => PPi + Orotidylic acid in the cytosol. Orotidine-5'-phosphate:pyrophosphate phosphoribosyltransferase (EC 2.4.2.10), encoded by peg.5593.
- H+ + Orotidylic acid => CO2 + UMP in the cytosol. Orotidine-5'-phosphate carboxy-lyase (EC 4.1.1.23), encoded by peg.5446.
- Undecaprenylphosphate + UDP-N-acetylmuramoyl-L-alanyl-D-glutamyl-6-carboxy-L-lysyl-D-alanyl- D-alanine <=> UMP + Undecaprenyl-diphospho-N-acetylmuramoyl-L-alanyl-D-glutamyl-meso-2-6-diaminopimeloyl-D-alanyl-D-alanine in the cytosol. UDPMurAc(oyl-L-Ala-D-gamma-Glu-L-Lys-D-Ala-D-Ala):undecaprenyl- (EC 2.7.8.13), encoded by peg.5643.
- ATP + UMP <=> ADP + UDP in the cytosol. ATP:nucleoside-phosphate phosphotransferase (EC 2.7.4.4), encoded by peg.4476.
- Undecaprenylphosphate + UDPMurAc(oyl-L-Ala-D-gamma-Glu-L-Lys-D-Ala-D-Ala) <=> UMP + MurAc(oyl-L-Ala-D-gamma-Glu-L-Lys-D-Ala-D-Ala)-diphospho- undecaprenol in the cytosol. UDPMurAc(oyl-L-Ala-D-gamma-Glu-L-Lys-D-Ala-D-Ala):undecaprenyl- (EC 2.7.8.13), encoded by peg.5643.
- UDP-N-acetylglucosamine + Undecaprenylphosphate <=> UMP + Undecaprenyl diphospho N-acetyl-glucosamine in the cytosol. UDP-N-acetylglucosamine:undecaprenylphosphate N-acetylglucosamine -1-phosphate transferase (EC 2.7.8.33), encoded by peg.4998 and peg.5000.
- UDP-N-acetylglucosamine + MurAc(oyl-L-Ala-D-gamma-Glu-L-Lys-D-Ala-D-Ala)-diphospho- undecaprenol <=> UDP + Undecaprenyl-diphospho-N-acetylmuramoyl-(N-acetylglucosamine)-L-alanyl-gamma-D-glutamyl-L-lysyl-D-alanyl-D-alanine in the cytosol. UDP-N-acetylglucosamine-N-acetylmuramyl-(pentapeptide)pyrophosphoryl-undecaprenol N-acetylglucosamine transferase (EC 2.4.1.227), encoded by peg.5642.
- ATP + NH3 + Undecaprenyl-diphospho-N-acetylmuramoyl-(N-acetylglucosamine)-L-alanyl-gamma-D-glutamyl-L-lysyl-D-alanyl-D-alanine => ADP + Phosphate + H+ + Undecaprenyl-diphospho-N-acetylmuramoyl-(N-acetylglucosamine)-L-alanyl-D-isoglutaminyl-L-lysyl-D-alanyl-D-alanine in the cytosol. Undecaprenyl-diphospho-N-acetylmuramoyl-(N-acetylglucosamine)- (EC 6.3.1.2), encoded by peg.4263.
- UDP-N-acetylglucosamine + Undecaprenyl-diphospho-N-acetylmuramoyl-L-alanyl-D-glutamyl-meso-2-6-diaminopimeloyl-D-alanyl-D-alanine <=> UDP + Undecaprenyl-diphospho-N-acetylmuramoyl--N-acetylglucosamine-L-ala-D-glu-meso-2-6-diaminopimeloyl-D-ala-D-ala in the cytosol. UDP-N-acetylglucosamine-N-acetylmuramyl-(pentapeptide)pyrophosphoryl-undecaprenol N-acetylglucosamine transferase (EC 2.4.1.227), encoded by peg.5642.
- ATP + NH3 + Undecaprenyl-diphospho-N-acetylmuramoyl--N-acetylglucosamine-L-ala-D-glu-meso-2-6-diaminopimeloyl-D-ala-D-ala => ADP + Phosphate + H+ + Undecaprenyl-diphospho-N-acetylmuramoyl-(N-acetylglucosamine)-L-alanyl-D-glutaminyl-meso-2,6-diaminopimeloyl-D-alanyl-D-alanine in the cytosol. Undecaprenyl-diphospho-N-acetylmuramoyl-(N-acetylglucosamine)- (EC 6.3.1.2), encoded by peg.4263.
- NADH + H+ + 2-Demethylmenaquinone 8 => NAD + 2-Demethylmenaquinol 8 in the cytosol. NADH dehydrogenase (demethylmenaquinone-8 & 0 protons) (EC 1.6.5.3), encoded by peg.1818.
- Glycolate + 2-Demethylmenaquinone 8 => Glyoxalate + 2-Demethylmenaquinol 8 in the cytosol. Glycolate oxidase, encoded by peg.5671 and peg.5672 and peg.5673.
- S-Adenosyl-L-methionine + 2-Demethylmenaquinone 8 => S-Adenosyl-homocysteine + H+ + Menaquinone 8 in the cytosol. S-adenosylmethione:2-demethylmenaquinone methyltransferase, encoded by (peg.2402) or (peg.3122).
- S-Adenosyl-homocysteine + H+ + 5-Methyltetrahydropteroyltri-L-glutamate <=> S-Adenosyl-L-methionine + Tetrahydropteroyltri-L-glutamate in the cytosol. Methyltransferase (EC 2.1.1.-), encoded by peg.4900.
- S-Adenosyl-L-methionine + S + Dethiobiotin => L-Methionine + H+ + BIOT + 5'-Deoxyadenosine in the cytosol. Biotin synthase (EC 2.8.1.6), encoded by peg.2866.
- S-Adenosyl-L-methionine + 2-Octaprenyl-3-methyl-5-hydroxy-6-methoxy-1,4-benzoquinone <=> S-Adenosyl-homocysteine + Ubiquinone-8 in the cytosol. 3-demethylubiquinone-9 3-o-methyltransferase (EC 2.1.1.64), encoded by peg.4870.
- Glycerol-3-phosphate + CDP-1,2-dioctadec-11-enoylglycerol <=> CMP + Phosphatidylglycerophosphate dioctadec-11-enoyl in the cytosol. Phosphatidylglycerol synthase (n-C18:1) (EC 2.7.8.5), encoded by peg.4309.
- H2O + Phosphatidylglycerophosphate dioctadec-11-enoyl => Phosphate + H+ + Phosphatidylglycerol dioctadec-11-enoyl in the cytosol. phosphatidylglycerol phosphate phosphatase (n-C18:1) (EC 3.1.3.27), encoded by peg.5444.
- H2O + 2-dodecanoyl-sn-glycerol 3-phosphate <=> H+ + Glycerol-3-phosphate + ddca in the cytosol. Lysophospholipase L2 (2-acylglycerophosphotidate, n-C12:0) (EC 3.1.1.5), encoded by (peg.1209) or (peg.4849).
- Glycerol-3-phosphate + Hexadecenoyl-ACP => ACP + 1-hexadec-9-enoyl-sn-glycerol 3-phosphate in the cytosol. glycerol-3-phosphate acyltransferase (C16:1) (EC 2.3.1.15), encoded by peg.3180 and peg.4761.
- Hexadecenoyl-ACP + 1-hexadec-9-enoyl-sn-glycerol 3-phosphate => ACP + 1,2-dihexadec-9-enoyl-sn-glycerol 3-phosphate in the cytosol. 1-hexadec-7-enoyl-sn-glycerol 3-phosphate O-acyltransferase (n-C16:1) (EC 2.3.1.51), encoded by peg.4891.
- ATP + 1,2-Diacyl-sn-glycerol dihexadec-9-enoyl <=> ADP + 1,2-dihexadec-9-enoyl-sn-glycerol 3-phosphate in the cytosol. diacylglycerol kinase (n-C16:1) (EC 2.7.1.107), encoded by peg.3539.
- CTP + 1,2-dihexadec-9-enoyl-sn-glycerol 3-phosphate <=> PPi + CDP-1,2-dihexadec-9-enoylglycerol in the cytosol. CDP-diacylglycerol synthetase (n-C16:1) (EC 2.7.7.41), encoded by peg.4473.
- L-Serine + CDP-1,2-dihexadec-9-enoylglycerol => CMP + H+ + phosphatidylserine dihexadec-9-enoyl in the cytosol. Phosphatidylserine syntase (n-C16:1) (EC 2.7.8.8), encoded by peg.3550.
- 2 H+ + phosphatidylserine dihexadec-9-enoyl <=> CO2 + phosphatidylethanolamine dihexadec-9enoyl in the cytosol. Phosphatidylserine decarboxylase (n-C16:1) (EC 4.1.1.65), encoded by (peg.2081) or (peg.3549).
- H2O + 2-hexadec-9-enoyl-sn-glycerol 3-phosphate <=> H+ + Glycerol-3-phosphate + hexadecenoate in the cytosol. Lysophospholipase L2 (2-acylglycerophosphotidate, n-C16:1) (EC 3.1.1.5), encoded by (peg.1209) or (peg.4849).
- H2O + 1-octadec-11-enoyl-sn-glycerol 3-phosphate <=> H+ + Glycerol-3-phosphate + octadecenoate in the cytosol. Lysophospholipase L1 (2-acylglycerophosphotidate, n-C18:1) (periplasm) (EC 3.1.1.5), encoded by (peg.1209) or (peg.4849).
- Glycerol-3-phosphate + Octadecenoyl-ACP => ACP + 1-octadec-11-enoyl-sn-glycerol 3-phosphate in the cytosol. glycerol-3-phosphate acyltransferase (C18:1) (EC 2.3.1.15), encoded by peg.3180 and peg.4761.
- Octadecenoyl-ACP + 1-octadec-11-enoyl-sn-glycerol 3-phosphate => ACP + 1,2-dioctadec-11-enoyl-sn-glycerol 3-phosphate in the cytosol. 1-octadec-7-enoyl-sn-glycerol 3-phosphate O-acyltransferase (n-C18:1) (EC 2.3.1.51), encoded by peg.4891.
- CTP + 1,2-dioctadec-11-enoyl-sn-glycerol 3-phosphate <=> PPi + CDP-1,2-dioctadec-11-enoylglycerol in the cytosol. CDP-diacylglycerol synthetase (n-C18:1) (EC 2.7.7.41), encoded by peg.4473.
- L-Serine + CDP-1,2-dioctadec-11-enoylglycerol => CMP + H+ + phosphatidylserine dioctadec-11-enoyl in the cytosol. Phosphatidylserine syntase (n-C18:1) (EC 2.7.8.8), encoded by peg.3550.
- 2 H+ + phosphatidylserine dioctadec-11-enoyl <=> CO2 + phosphatidylethanolamine dioctadec-11-enoyl in the cytosol. Phosphatidylserine decarboxylase (n-C18:1) (EC 4.1.1.65), encoded by (peg.2081) or (peg.3549).
- ATP + 1,2-Diacyl-sn-glycerol dioctadec-11-enoyl <=> ADP + 1,2-dioctadec-11-enoyl-sn-glycerol 3-phosphate in the cytosol. diacylglycerol kinase (n-C18:1) (EC 2.7.1.107), encoded by peg.3539.
- H2O + 1-Acyl-sn-glycero-3-phosphoglycerol octadec-11-enoyl <=> H+ + Glycerophosphoglycerol + octadecenoate in the cytosol. Lysophospholipase L1 (2-acylglycerophosphoglycerol, n-C18:1) (periplasm) (EC 3.1.1.5), encoded by (peg.1209) or (peg.4849).
- H2O + 1-Acyl-sn-glycero-3-phosphoglycerol hexadec-9-enoyl <=> H+ + Glycerophosphoglycerol + hexadecenoate in the cytosol. Lysophospholipase L1 (2-acylglycerophosphoglycerol, n-C16:1) (periplasm) (EC 3.1.1.5), encoded by (peg.1209) or (peg.4849).
- H2O + 2-Acyl-sn-glycero-3-phosphoglycerol dodecanoyl <=> H+ + ddca + Glycerophosphoglycerol in the cytosol. Lysophospholipase L2 (2-acylglycerophosphoglycerol, n-C12:0) (EC 3.1.1.5), encoded by (peg.1209) or (peg.4849).
- H2O + 2-Acyl-sn-glycero-3-phosphoethanolamine dodecanoyl <=> H+ + Glycerophosphoethanolamine + ddca in the cytosol. Lysophospholipase L2 (2-acylglycerophosphoethanolamine, n-C12:0) (EC 3.1.1.5), encoded by (peg.1209) or (peg.4849).
- H2O + 2-Acyl-sn-glycero-3-phosphoethanolamine (n-C16:0) <=> H+ + Palmitate + Glycerophosphoethanolamine in the cytosol. Lysophospholipase L2 (2-acylglycerophosphoethanolamine, n-C16:0) (EC 3.1.1.5), encoded by (peg.1209) or (peg.4849).
- H2O + 2-Acyl-sn-glycero-3-phosphoglycerol hexadecanoyl <=> H+ + Palmitate + Glycerophosphoglycerol in the cytosol. Lysophospholipase L2 (2-acylglycerophosphoglycerol, n-C16:0) (EC 3.1.1.5), encoded by (peg.1209) or (peg.4849).
- H2O + 2-Acyl-sn-glycero-3-phosphoglycerol hexadec-9-enoyl <=> H+ + Glycerophosphoglycerol + hexadecenoate in the cytosol. Lysophospholipase L2 (2-acylglycerophosphoglycerol, n-C16:1) (EC 3.1.1.5), encoded by (peg.1209) or (peg.4849).
- H2O + 2-Acyl-sn-glycero-3-phosphoglycerol tetradec-7-enoyl <=> H+ + Glycerophosphoglycerol + tetradecenoate in the cytosol. Lysophospholipase L2 (2-acylglycerophosphoglycerol, n-C14:1) (EC 3.1.1.5), encoded by (peg.1209) or (peg.4849).
- H2O + 1-Acyl-sn-glycero-3-phosphoglycerol tetradec-7-enoyl <=> H+ + Glycerophosphoglycerol + tetradecenoate in the cytosol. Lysophospholipase L1 (2-acylglycerophosphoglycerol, n-C14:1) (periplasm) (EC 3.1.1.5), encoded by (peg.1209) or (peg.4849).
- H2O + 1-Acyl-sn-glycero-3-phosphoglycerol tetradecanoyl <=> H+ + Glycerophosphoglycerol + Myristic acid in the cytosol. Lysophospholipase L1 (2-acylglycerophosphoglycerol, n-C14:0) (periplasm) (EC 3.1.1.5), encoded by (peg.1209) or (peg.4849).
- H2O + 1-Acyl-sn-glycero-3-phosphoglycerol octadecanoyl <=> H+ + Glycerophosphoglycerol + ocdca_C18H35O2 in the cytosol. Lysophospholipase L1 (2-acylglycerophosphoglycerol, n-C18:0) (periplasm) (EC 3.1.1.5), encoded by (peg.1209) or (peg.4849).
- H2O + 1-Acyl-sn-glycero-3-phosphoglycerol octadecanoyl <=> H+ + ocdca + Glycerophosphoglycerol in the cytosol. Lysophospholipase L1 (2-acylglycerophosphoglycerol, n-C18:0) (periplasm) (EC 3.1.1.5), encoded by (peg.1209) or (peg.4849).
- ATP + CoA + H+ + ocdca => PPi + AMP + strcoa in the cytosol. fatty-acid--CoA ligase (octadecanoate) (EC 6.2.1.3), encoded by (peg.1256) or (peg.1549) or (peg.2163) or (peg.2169) or (peg.2547) or (peg.2569) or (peg.3178) or (peg.4020) or (peg.4766) or (peg.5260) or (peg.5297) or (peg.5652) or (peg.724) or (peg.727).
- H2O + 2-Acyl-sn-glycero-3-phosphoethanolamine (n-C18:0) <=> H+ + Glycerophosphoethanolamine + ocdca in the cytosol. Lysophospholipase L2 (2-acylglycerophosphoethanolamine, n-C18:0) (EC 3.1.1.5), encoded by (peg.1209) or (peg.4849).
- H2O + 1-Acyl-sn-glycero-3-phosphoethanolamine tetradecanoyl <=> H+ + Glycerophosphoethanolamine + Myristic acid in the cytosol. Lysophospholipase L1 (2-acylglycerophosphoethanolamine, n-C14:0) (periplasm) (EC 3.1.1.5), encoded by (peg.1209) or (peg.4849).
- H2O + 2-Acyl-sn-glycero-3-phosphoethanolamine tetradecanoyl <=> H+ + Glycerophosphoethanolamine + Myristic acid in the cytosol. Lysophospholipase L2 (2-acylglycerophosphoethanolamine, n-C14:0) (EC 3.1.1.5), encoded by (peg.1209) or (peg.4849).
- ATP + CoA + H+ + Myristic acid => PPi + AMP + Myristoyl-CoA in the cytosol. fatty-acid--CoA ligase (tetradecanoate) (EC 6.2.1.3), encoded by (peg.1256) or (peg.1549) or (peg.2163) or (peg.2169) or (peg.2547) or (peg.2569) or (peg.3178) or (peg.4020) or (peg.4766) or (peg.5260) or (peg.5297) or (peg.5652) or (peg.724) or (peg.727).
- H2O + 2-Acyl-sn-glycero-3-phosphoglycerol tetradecanoyl <=> H+ + Glycerophosphoglycerol + Myristic acid in the cytosol. Lysophospholipase L2 (2-acylglycerophosphoglycerol, n-C14:0) (EC 3.1.1.5), encoded by (peg.1209) or (peg.4849).
- H2O + 2-Acyl-sn-glycero-3-phosphoglycerol octadecanoyl <=> H+ + ocdca + Glycerophosphoglycerol in the cytosol. Lysophospholipase L2 (2-acylglycerophosphoglycerol, n-C18:0) (EC 3.1.1.5), encoded by (peg.1209) or (peg.4849).
- ATP + CoA + H+ + hexadecenoate => PPi + AMP + Hexadecenoyl-CoA in the cytosol. fatty-acid--CoA ligase (hexadecenoate), peroxisomal (EC 6.2.1.3), encoded by (peg.1256) or (peg.1549) or (peg.2163) or (peg.2169) or (peg.2547) or (peg.2569) or (peg.3178) or (peg.4020) or (peg.4766) or (peg.5260) or (peg.5297) or (peg.5652) or (peg.724) or (peg.727).
- ATP + CoA + H+ + octadecenoate => PPi + AMP + Octadecenoyl-CoA in the cytosol. fatty-acid--CoA ligase (octadecenoate) (EC 6.2.1.3), encoded by (peg.1256) or (peg.1549) or (peg.2163) or (peg.2169) or (peg.2547) or (peg.2569) or (peg.3178) or (peg.4020) or (peg.4766) or (peg.5260) or (peg.5297) or (peg.5652) or (peg.724) or (peg.727).
- NADPH + H+ + 4-methyl-3-oxo-hexanoyl-ACP <=> NADP + 4-methyl-3-hydroxy-hexanoyl-ACP in the cytosol. 4-methyl-3-oxo-hexanoyl-ACP:NADP+ oxidoreductase (EC 1.1.1.0), encoded by (peg.3202) or (peg.4764).
- 4-methyl-3-hydroxy-hexanoyl-ACP <=> H2O + 4-methyl-trans-hex-2-enoyl-ACP in the cytosol. 4-methyl-3-hydroxy-hexanoyl-ACP hydro-lyase (EC 4.2.1.0), encoded by peg.4467.
- NADH + H+ + 4-methyl-trans-hex-2-enoyl-ACP => NAD + 4-methyl-hexanoyl-ACP in the cytosol. 4-methyl-trans-hex-2-enoyl-ACP:NAD+ oxidoreductase (A-specific) (EC 1.3.1.0), encoded by peg.4442.
- H+ + Malonyl-acyl-carrierprotein- + 4-methyl-hexanoyl-ACP => CO2 + ACP + 6-methyl-3-oxo-octanoyl-ACP in the cytosol. 4-methyl-hexanoyl-ACP:malonyl-[acyl-carrier-protein] C-acyltransferase (decarboxylating) (EC 2.3.1.0), encoded by (peg.4757 and peg.4760) or (peg.4757 and peg.5090 and peg.5092).
- NADPH + H+ + 6-methyl-3-oxo-octanoyl-ACP <=> NADP + 6-methyl-3-hydroxy-octanoyl-ACP in the cytosol. 6-methyl-3-oxo-octanoyl-ACP:NADP+ oxidoreductase (EC 1.1.1.0), encoded by (peg.3202) or (peg.4764).
- 6-methyl-3-hydroxy-octanoyl-ACP <=> H2O + 6-methyl-trans-oct-2-enoyl-ACP in the cytosol. 6-methyl-3-hydroxy-octanoyl-ACP hydro-lyase (EC 4.2.1.0), encoded by peg.4467.
- NADH + H+ + 6-methyl-trans-oct-2-enoyl-ACP => NAD + 6-methyl-octanoyl-ACP in the cytosol. 6-methyl-trans-oct-2-enoyl-ACP:NAD+ oxidoreductase (A-specific) (EC 1.3.1.0), encoded by peg.4442.
- H+ + Malonyl-acyl-carrierprotein- + 6-methyl-octanoyl-ACP => CO2 + ACP + 8-methyl-3-oxo-decanoyl-ACP in the cytosol. 6-methyl-octanoyl-ACP:malonyl-[acyl-carrier-protein] C-acyltransferase (decarboxylating) (EC 2.3.1.0), encoded by (peg.4757 and peg.4760) or (peg.4757 and peg.5090 and peg.5092).
- NADPH + H+ + 8-methyl-3-oxo-decanoyl-ACP <=> NADP + 8-methyl-3-hydroxy-decanoyl-ACP in the cytosol. 8-methyl-3-oxo-decanoyl-ACP:NADP+ oxidoreductase (EC 1.1.1.0), encoded by (peg.3202) or (peg.4764).
- 8-methyl-3-hydroxy-decanoyl-ACP <=> H2O + 8-methyl-trans-dec-2-enoyl-ACP in the cytosol. 8-methyl-3-hydroxy-decanoyl-ACP hydro-lyase (EC 4.2.1.0), encoded by peg.4467.
- NADH + H+ + 8-methyl-trans-dec-2-enoyl-ACP => NAD + 8-methyl-decanoyl-ACP in the cytosol. 8-methyl-trans-dec-2-enoyl-ACP:NAD+ oxidoreductase (A-specific) (EC 1.3.1.0), encoded by peg.4442.
- H+ + Malonyl-acyl-carrierprotein- + 8-methyl-decanoyl-ACP => CO2 + ACP + 10-methyl-3-oxo-dodecanoyl-ACP in the cytosol. 8-methyl-decanoyl-ACP:malonyl-[acyl-carrier-protein] C-acyltransferase (decarboxylating) (EC 2.3.1.0), encoded by (peg.4757 and peg.4760) or (peg.4757 and peg.5090 and peg.5092).
- NADPH + H+ + 10-methyl-3-oxo-dodecanoyl-ACP <=> NADP + 10-methyl-3-hydroxy-dodecanoyl-ACP in the cytosol. 10-methyl-3-oxo-dodecanoyl-ACP:NADP+ oxidoreductase (EC 1.1.1.0), encoded by (peg.3202) or (peg.4764).
- 10-methyl-3-hydroxy-dodecanoyl-ACP <=> H2O + 10-methyl-trans-dodec-2-enoyl-ACP in the cytosol. 10-methyl-3-hydroxy-dodecanoyl-ACP hydro-lyase (EC 4.2.1.0), encoded by peg.4467.
- NADH + H+ + 10-methyl-trans-dodec-2-enoyl-ACP => NAD + 10-methyl-dodecanoyl-ACP in the cytosol. 10-methyl-trans-dodec-2-enoyl-ACP:NAD+ oxidoreductase (A-specific) (EC 1.3.1.0), encoded by peg.4442.
- H+ + Malonyl-acyl-carrierprotein- + 10-methyl-dodecanoyl-ACP => CO2 + ACP + 12-methyl-3-oxo-tetra-decanoyl-ACP in the cytosol. 10-methyl-dodecanoyl-ACP:malonyl-[acyl-carrier-protein] C-acyltransferase (decarboxylating) (EC 2.3.1.0), encoded by (peg.4757 and peg.4760) or (peg.4757 and peg.5090 and peg.5092).
- NADPH + H+ + 12-methyl-3-oxo-tetra-decanoyl-ACP <=> NADP + 12-methyl-3-hydroxy-tetra-decanoyl-ACP in the cytosol. 12-methyl-3-oxo-tetra-decanoyl-ACP:NADP+ oxidoreductase (EC 1.1.1.0), encoded by (peg.3202) or (peg.4764).
- 12-methyl-3-hydroxy-tetra-decanoyl-ACP <=> H2O + 12-methyl-trans-tetra-dec-2-enoyl-ACP in the cytosol. 12-methyl-3-hydroxy-tetra-decanoyl-ACP hydro-lyase (EC 4.2.1.0), encoded by peg.4467.
- NADH + H+ + 12-methyl-trans-tetra-dec-2-enoyl-ACP => NAD + 12-methyl-tetra-decanoyl-ACP in the cytosol. 12-methyl-trans-tetra-dec-2-enoyl-ACP:NAD+ oxidoreductase (A-specific) (EC 1.3.1.0), encoded by peg.4442.
- H+ + Malonyl-acyl-carrierprotein- + 12-methyl-tetra-decanoyl-ACP => CO2 + ACP + 14-methyl-3-oxo-hexa-decanoyl-ACP in the cytosol. 12-methyl-tetra-decanoyl-ACP:malonyl-[acyl-carrier-protein] C-acyltransferase (decarboxylating) (EC 2.3.1.0), encoded by (peg.4757 and peg.4760) or (peg.4757 and peg.5090 and peg.5092).
- NADPH + H+ + 14-methyl-3-oxo-hexa-decanoyl-ACP <=> NADP + 14-methyl-3-hydroxy-hexa-decanoyl-ACP in the cytosol. 14-methyl-3-oxo-hexa-decanoyl-ACP:NADP+ oxidoreductase (EC 1.1.1.0), encoded by (peg.3202) or (peg.4764).
- 14-methyl-3-hydroxy-hexa-decanoyl-ACP <=> H2O + 14-methyl-trans-hexa-dec-2-enoyl-ACP in the cytosol. 14-methyl-3-hydroxy-hexa-decanoyl-ACP hydro-lyase (EC 4.2.1.0), encoded by peg.4467.
- NADH + H+ + 14-methyl-trans-hexa-dec-2-enoyl-ACP => NAD + 14-methyl-hexa-decanoyl-ACP in the cytosol. 14-methyl-trans-hexa-dec-2-enoyl-ACP:NAD+ oxidoreductase (A-specific) (EC 1.3.1.0), encoded by peg.4442.
- Palmitoyl-CoA + 1-hexadecanoyl-sn-glycerol 3-phosphate => CoA + 1,2-dihexadecanoyl-sn-glycerol 3-phosphate in the cytosol. palmitoyl-1-acylglycerol-3-phosphate O-acyltransferase (EC 2.3.1.51), encoded by peg.4891.
- ATP + 1,2-Diacyl-sn-glycerol dihexadecanoyl <=> ADP + 1,2-dihexadecanoyl-sn-glycerol 3-phosphate in the cytosol. diacylglycerol kinase (n-C16:0) (EC 2.7.1.107), encoded by peg.3539.
- CTP + 1,2-dihexadecanoyl-sn-glycerol 3-phosphate <=> PPi + CDP-1,2-dihexadecanoylglycerol in the cytosol. CDP-diacylglycerol synthetase (n-C16:0) (EC 2.7.7.41), encoded by peg.4473.
- L-Serine + CDP-1,2-dihexadecanoylglycerol => CMP + H+ + phosphatidylserine dihexadecanoyl in the cytosol. Phosphatidylserine syntase (n-C16:0) (EC 2.7.8.8), encoded by peg.3550.
- 2 H+ + phosphatidylserine dihexadecanoyl <=> CO2 + phosphatidylethanolamine dihexadecanoyl in the cytosol. Phosphatidylserine decarboxylase (n-C16:0) (EC 4.1.1.65), encoded by (peg.2081) or (peg.3549).
- Palmitoyl-ACP + 1-hexadecanoyl-sn-glycerol 3-phosphate => ACP + 1,2-dihexadecanoyl-sn-glycerol 3-phosphate in the cytosol. 1-hexadecanoyl-sn-glycerol 3-phosphate O-acyltransferase (n-C16:0) (EC 2.3.1.51), encoded by peg.4891.
- Myristoyl-ACP + 1-tetradecanoyl-sn-glycerol 3-phosphate => ACP + 1,2-ditetradecanoyl-sn-glycerol 3-phosphate in the cytosol. 1-tetradecanoyl-sn-glycerol 3-phosphate O-acyltransferase (n-C14:0) (EC 2.3.1.51), encoded by peg.4891.
- NADPH + H+ + 5-methyl-3-oxo-hexanoyl-ACP <=> NADP + 5-methyl-3-hydroxy-hexanoyl-ACP in the cytosol. 5-methyl-3-oxo-hexanoyl-ACP:NADP+ oxidoreductase (EC 1.1.1.0), encoded by (peg.3202) or (peg.4764).
- 5-methyl-3-hydroxy-hexanoyl-ACP <=> H2O + 5-methyl-trans-hex-2-enoyl-ACP in the cytosol. 5-methyl-3-hydroxy-hexanoyl-ACP hydro-lyase (EC 4.2.1.0), encoded by peg.4467.
- NADH + H+ + 5-methyl-trans-hex-2-enoyl-ACP => NAD + 5-methyl-hexanoyl-ACP in the cytosol. 5-methyl-trans-hex-2-enoyl-ACP:NAD+ oxidoreductase (A-specific) (EC 1.3.1.0), encoded by peg.4442.
- H+ + Malonyl-acyl-carrierprotein- + 5-methyl-hexanoyl-ACP => CO2 + ACP + 7-methyl-3-oxo-octanoyl-ACP in the cytosol. 5-methyl-hexanoyl-ACP:malonyl-[acyl-carrier-protein] C-acyltransferase (decarboxylating) (EC 2.3.1.0), encoded by (peg.4757 and peg.4760) or (peg.4757 and peg.5090 and peg.5092).
- NADPH + H+ + 7-methyl-3-oxo-octanoyl-ACP <=> NADP + 7-methyl-3-hydroxy-octanoyl-ACP in the cytosol. 7-methyl-3-oxo-octanoyl-ACP:NADP+ oxidoreductase (EC 1.1.1.0), encoded by (peg.3202) or (peg.4764).
- 7-methyl-3-hydroxy-octanoyl-ACP <=> H2O + 7-methyl-trans-oct-2-enoyl-ACP in the cytosol. 7-methyl-3-hydroxy-octanoyl-ACP hydro-lyase (EC 4.2.1.0), encoded by peg.4467.
- NADH + H+ + 7-methyl-trans-oct-2-enoyl-ACP => NAD + 7-methyl-octanoyl-ACP in the cytosol. 7-methyl-trans-oct-2-enoyl-ACP:NAD+ oxidoreductase (A-specific) (EC 1.3.1.0), encoded by peg.4442.
- H+ + Malonyl-acyl-carrierprotein- + 7-methyl-octanoyl-ACP => CO2 + ACP + 9-methyl-3-oxo-decanoyl-ACP in the cytosol. 7-methyl-octanoyl-ACP:malonyl-[acyl-carrier-protein] C-acyltransferase (decarboxylating) (EC 2.3.1.0), encoded by (peg.4757 and peg.4760) or (peg.4757 and peg.5090 and peg.5092).
- NADPH + H+ + 9-methyl-3-oxo-decanoyl-ACP <=> NADP + 9-methyl-3-hydroxy-decanoyl-ACP in the cytosol. 9-methyl-3-oxo-decanoyl-ACP:NADP+ oxidoreductase (EC 1.1.1.0), encoded by (peg.3202) or (peg.4764).
- 9-methyl-3-hydroxy-decanoyl-ACP <=> H2O + 9-methyl-trans-dec-2-enoyl-ACP in the cytosol. 9-methyl-3-hydroxy-decanoyl-ACP hydro-lyase (EC 4.2.1.0), encoded by peg.4467.
- NADH + H+ + 9-methyl-trans-dec-2-enoyl-ACP => NAD + 9-methyl-decanoyl-ACP in the cytosol. 9-methyl-trans-dec-2-enoyl-ACP:NAD+ oxidoreductase (A-specific) (EC 1.3.1.0), encoded by peg.4442.
- H+ + Malonyl-acyl-carrierprotein- + 9-methyl-decanoyl-ACP => CO2 + ACP + 11-methyl-3-oxo-dodecanoyl-ACP in the cytosol. 9-methyl-decanoyl-ACP:malonyl-[acyl-carrier-protein] C-acyltransferase (decarboxylating) (EC 2.3.1.0), encoded by (peg.4757 and peg.4760) or (peg.4757 and peg.5090 and peg.5092).
- NADPH + H+ + 11-methyl-3-oxo-dodecanoyl-ACP <=> NADP + 11-methyl-3-hydroxy-dodecanoyl-ACP in the cytosol. 11-methyl-3-oxo-dodecanoyl-ACP:NADP+ oxidoreductase (EC 1.1.1.0), encoded by (peg.3202) or (peg.4764).
- 11-methyl-3-hydroxy-dodecanoyl-ACP <=> H2O + 11-methyl-trans-dodec-2-enoyl-ACP in the cytosol. 11-methyl-3-hydroxy-dodecanoyl-ACP hydro-lyase (EC 4.2.1.0), encoded by peg.4467.
- NADH + H+ + 11-methyl-trans-dodec-2-enoyl-ACP => NAD + 11-methyl-dodecanoyl-ACP in the cytosol. 11-methyl-trans-dodec-2-enoyl-ACP:NAD+ oxidoreductase (A-specific) (EC 1.3.1.0), encoded by peg.4442.
- H+ + Malonyl-acyl-carrierprotein- + 11-methyl-dodecanoyl-ACP => CO2 + ACP + 13-methyl-3-oxo-tetra-decanoyl-ACP in the cytosol. 11-methyl-dodecanoyl-ACP:malonyl-[acyl-carrier-protein] C-acyltransferase (decarboxylating) (EC 2.3.1.0), encoded by (peg.4757 and peg.4760) or (peg.4757 and peg.5090 and peg.5092).
- NADPH + H+ + 13-methyl-3-oxo-tetra-decanoyl-ACP <=> NADP + 13-methyl-3-hydroxy-tetra-decanoyl-ACP in the cytosol. 13-methyl-3-oxo-tetra-decanoyl-ACP:NADP+ oxidoreductase (EC 1.1.1.0), encoded by (peg.3202) or (peg.4764).
- 13-methyl-3-hydroxy-tetra-decanoyl-ACP <=> H2O + 13-methyl-trans-tetra-dec-2-enoyl-ACP in the cytosol. 13-methyl-3-hydroxy-tetra-decanoyl-ACP hydro-lyase (EC 4.2.1.0), encoded by peg.4467.
- NADH + H+ + 13-methyl-trans-tetra-dec-2-enoyl-ACP => NAD + 13-methyl-tetra-decanoyl-ACP in the cytosol. 13-methyl-trans-tetra-dec-2-enoyl-ACP:NAD+ oxidoreductase (A-specific) (EC 1.3.1.0), encoded by peg.4442.
- H+ + Malonyl-acyl-carrierprotein- + 13-methyl-tetra-decanoyl-ACP => CO2 + ACP + 15-methyl-3-oxo-hexa-decanoyl-ACP in the cytosol. 13-methyl-tetra-decanoyl-ACP:malonyl-[acyl-carrier-protein] C-acyltransferase (decarboxylating) (EC 2.3.1.0), encoded by (peg.4757 and peg.4760) or (peg.4757 and peg.5090 and peg.5092).
- NADPH + H+ + 15-methyl-3-oxo-hexa-decanoyl-ACP <=> NADP + 15-methyl-3-hydroxy-hexa-decanoyl-ACP in the cytosol. 15-methyl-3-oxo-hexa-decanoyl-ACP:NADP+ oxidoreductase (EC 1.1.1.0), encoded by (peg.3202) or (peg.4764).
- 15-methyl-3-hydroxy-hexa-decanoyl-ACP <=> H2O + 15-methyl-trans-hexa-dec-2-enoyl-ACP in the cytosol. 15-methyl-3-hydroxy-hexa-decanoyl-ACP hydro-lyase (EC 4.2.1.0), encoded by peg.4467.
- NADH + H+ + 15-methyl-trans-hexa-dec-2-enoyl-ACP => NAD + 15-methyl-hexa-decanoyl-ACP in the cytosol. 15-methyl-trans-hexa-dec-2-enoyl-ACP:NAD+ oxidoreductase (A-specific) (EC 1.3.1.0), encoded by peg.4442.
- NADPH + H+ + 4-methyl-3-oxo-pentanoyl-ACP <=> NADP + 4-methyl-3-hydroxy-pentanoyl-ACP in the cytosol. 4-methyl-3-oxo-pentanoyl-ACP:NADP+ oxidoreductase (EC 1.1.1.0), encoded by (peg.3202) or (peg.4764).
- 4-methyl-3-hydroxy-pentanoyl-ACP <=> H2O + 4-methyl-trans-pent-2-enoyl-ACP in the cytosol. 4-methyl-3-hydroxy-pentanoyl-ACP hydro-lyase (EC 4.2.1.0), encoded by peg.4467.
- NADH + H+ + 4-methyl-trans-pent-2-enoyl-ACP => NAD + 4-methyl-pentanoyl-ACP in the cytosol. 4-methyl-trans-pent-2-enoyl-ACP:NAD+ oxidoreductase (A-specific) (EC 1.3.1.0), encoded by peg.4442.
- H+ + Malonyl-acyl-carrierprotein- + 4-methyl-pentanoyl-ACP => CO2 + ACP + 6-methyl-3-oxo-heptanoyl-ACP in the cytosol. 4-methyl-pentanoyl-ACP:malonyl-[acyl-carrier-protein] C-acyltransferase (decarboxylating) (EC 2.3.1.0), encoded by (peg.4757 and peg.4760) or (peg.4757 and peg.5090 and peg.5092).
- NADPH + H+ + 6-methyl-3-oxo-heptanoyl-ACP <=> NADP + 6-methyl-3-hydroxy-heptanoyl-ACP in the cytosol. 6-methyl-3-oxo-heptanoyl-ACP:NADP+ oxidoreductase (EC 1.1.1.0), encoded by (peg.3202) or (peg.4764).
- 6-methyl-3-hydroxy-heptanoyl-ACP <=> H2O + 6-methyl-trans-hept-2-enoyl-ACP in the cytosol. 6-methyl-3-hydroxy-heptanoyl-ACP hydro-lyase (EC 4.2.1.0), encoded by peg.4467.
- NADH + H+ + 6-methyl-trans-hept-2-enoyl-ACP => NAD + 6-methyl-heptanoyl-ACP in the cytosol. 6-methyl-trans-hept-2-enoyl-ACP:NAD+ oxidoreductase (A-specific) (EC 1.3.1.0), encoded by peg.4442.
- H+ + Malonyl-acyl-carrierprotein- + 6-methyl-heptanoyl-ACP => CO2 + ACP + 8-methyl-3-oxo-nonanoyl-ACP in the cytosol. 6-methyl-heptanoyl-ACP:malonyl-[acyl-carrier-protein] C-acyltransferase (decarboxylating) (EC 2.3.1.0), encoded by (peg.4757 and peg.4760) or (peg.4757 and peg.5090 and peg.5092).
- NADPH + H+ + 8-methyl-3-oxo-nonanoyl-ACP <=> NADP + 8-methyl-3-hydroxy-nonanoyl-ACP in the cytosol. 8-methyl-3-oxo-nonanoyl-ACP:NADP+ oxidoreductase (EC 1.1.1.0), encoded by (peg.3202) or (peg.4764).
- 8-methyl-3-hydroxy-nonanoyl-ACP <=> H2O + 8-methyl-trans-non-2-enoyl-ACP in the cytosol. 8-methyl-3-hydroxy-nonanoyl-ACP hydro-lyase (EC 4.2.1.0), encoded by peg.4467.
- NADH + H+ + 8-methyl-trans-non-2-enoyl-ACP => NAD + 8-methyl-nonanoyl-ACP in the cytosol. 8-methyl-trans-non-2-enoyl-ACP:NAD+ oxidoreductase (A-specific) (EC 1.3.1.0), encoded by peg.4442.
- H+ + Malonyl-acyl-carrierprotein- + 8-methyl-nonanoyl-ACP => CO2 + ACP + 10-methyl-3-oxo-undecanoyl-ACP in the cytosol. 8-methyl-nonanoyl-ACP:malonyl-[acyl-carrier-protein] C-acyltransferase (decarboxylating) (EC 2.3.1.0), encoded by (peg.4757 and peg.4760) or (peg.4757 and peg.5090 and peg.5092).
- NADPH + H+ + 10-methyl-3-oxo-undecanoyl-ACP <=> NADP + 10-methyl-3-hydroxy-undecanoyl-ACP in the cytosol. 10-methyl-3-oxo-undecanoyl-ACP:NADP+ oxidoreductase (EC 1.1.1.0), encoded by (peg.3202) or (peg.4764).
- 10-methyl-3-hydroxy-undecanoyl-ACP <=> H2O + 10-methyl-trans-undec-2-enoyl-ACP in the cytosol. 10-methyl-3-hydroxy-undecanoyl-ACP hydro-lyase (EC 4.2.1.0), encoded by peg.4467.
- NADH + H+ + 10-methyl-trans-undec-2-enoyl-ACP => NAD + 10-methyl-undecanoyl-ACP in the cytosol. 10-methyl-trans-undec-2-enoyl-ACP:NAD+ oxidoreductase (A-specific) (EC 1.3.1.0), encoded by peg.4442.
- H+ + Malonyl-acyl-carrierprotein- + 10-methyl-undecanoyl-ACP => CO2 + ACP + 12-methyl-3-oxo-tridecanoyl-ACP in the cytosol. 10-methyl-undecanoyl-ACP:malonyl-[acyl-carrier-protein] C-acyltransferase (decarboxylating) (EC 2.3.1.0), encoded by (peg.4757 and peg.4760) or (peg.4757 and peg.5090 and peg.5092).
- NADPH + H+ + 12-methyl-3-oxo-tridecanoyl-ACP <=> NADP + 12-methyl-3-hydroxy-tridecanoyl-ACP in the cytosol. 12-methyl-3-oxo-tridecanoyl-ACP:NADP+ oxidoreductase (EC 1.1.1.0), encoded by (peg.3202) or (peg.4764).
- 12-methyl-3-hydroxy-tridecanoyl-ACP <=> H2O + 12-methyl-trans-tridec-2-enoyl-ACP in the cytosol. 12-methyl-3-hydroxy-tridecanoyl-ACP hydro-lyase (EC 4.2.1.0), encoded by peg.4467.
- NADH + H+ + 12-methyl-trans-tridec-2-enoyl-ACP => NAD + 12-methyl-tridecanoyl-ACP in the cytosol. 12-methyl-trans-tridec-2-enoyl-ACP:NAD+ oxidoreductase (A-specific) (EC 1.3.1.0), encoded by peg.4442.
- H+ + Malonyl-acyl-carrierprotein- + 12-methyl-tridecanoyl-ACP => CO2 + ACP + 14-methyl-3-oxo-pentadecanoyl-ACP in the cytosol. 12-methyl-tridecanoyl-ACP:malonyl-[acyl-carrier-protein] C-acyltransferase (decarboxylating) (EC 2.3.1.0), encoded by (peg.4757 and peg.4760) or (peg.4757 and peg.5090 and peg.5092).
- NADPH + H+ + 14-methyl-3-oxo-pentadecanoyl-ACP <=> NADP + 14-methyl-3-hydroxy-pentadecanoyl-ACP in the cytosol. 14-methyl-3-oxo-pentadecanoyl-ACP:NADP+ oxidoreductase (EC 1.1.1.0), encoded by (peg.3202) or (peg.4764).
- 14-methyl-3-hydroxy-pentadecanoyl-ACP <=> H2O + 14-methyl-trans-pentadec-2-enoyl-ACP in the cytosol. 14-methyl-3-hydroxy-pentadecanoyl-ACP hydro-lyase (EC 4.2.1.0), encoded by peg.4467.
- NADH + H+ + 14-methyl-trans-pentadec-2-enoyl-ACP => NAD + 14-methyl-pentadecanoyl-ACP in the cytosol. 14-methyl-trans-pentadec-2-enoyl-ACP:NAD+ oxidoreductase (A-specific) (EC 1.3.1.0), encoded by peg.4442.
- ATP + CoA + H+ + fa11 => PPi + AMP + fa11coa in the cytosol. FACOAL170(ISO) (EC 6.2.1.3), encoded by (peg.1256) or (peg.1549) or (peg.2163) or (peg.2169) or (peg.2547) or (peg.2569) or (peg.3178) or (peg.4020) or (peg.4766) or (peg.5260) or (peg.5297) or (peg.5652) or (peg.724) or (peg.727).
- NH3 [extracellular] <=> NH3 [cytosol]. Ammonia transport via diffusion, encoded by peg.2389.
- H2O + Heme + Farnesyldiphosphate <=> PPi + hemeO in the cytosol. Heme O synthase (EC 2.5.1.-), encoded by peg.2468.
- H2O [cytosol] + ATP [cytosol] + L-Arabinose [extracellular] => ADP [cytosol] + Phosphate [cytosol] + H+ [cytosol] + L-Arabinose [cytosol]. L-Arabinose-ABC transport, encoded by peg.5448 and peg.5449.
- H2O [cytosol] + ATP [cytosol] + met-L-ala-L [extracellular] => ADP [cytosol] + Phosphate [cytosol] + H+ [cytosol] + met-L-ala-L [cytosol]. Dipeptide transport via ABC system (met-ala) (EC 3.A.1.5.-), encoded by (peg.1288 and peg.1289) or (peg.2176 and peg.2177 and peg.2178 and peg.2179 and peg.2180) or (peg.2420) or (peg.2421 and peg.2422 and peg.2423 and peg.2447) or (peg.2910) or (peg.933 and peg.934) or (peg.935 and peg.936 and peg.937).